Pathway: Amino sugar and nucleotide sugar metabolism - Enterobacter sp. YSU
KEGG pathway enty00520
Organism: Enterobacter sp. YSU (Prokaryotes > Bacteria > Enterobacteria > Enterobacter)
Projected from a reference pathway through KEGG orthologs, so not all of it need apply to this organism.
Only part of this genome's gene assignments is listed here.
Class: Metabolism > Glycan biosynthesis and metabolism

[UDP-MurNAc biosynthesis, Fru-6P => UDP-MurNAc (module M00995, complete in this genome)]
(1) D-Fructose 6-phosphate => D-Glucosamine 6-phosphate. L-Glutamine + D-Fructose 6-phosphate <=> L-Glutamate + D-Glucosamine 6-phosphate (R00768, EC 2.6.1.16). Catalysed by glutamine---fructose-6-phosphate transaminase (isomerizing): glmS (H2Z33_07905).
(2) D-Glucosamine 6-phosphate <=> alpha-D-Glucosamine 1-phosphate. alpha-D-Glucosamine 1-phosphate <=> D-Glucosamine 6-phosphate (R02060, EC 5.4.2.10). Catalysed by phosphoglucosamine mutase: glmM (H2Z33_11025).
(3) alpha-D-Glucosamine 1-phosphate => N-Acetyl-alpha-D-glucosamine 1-phosphate. Acetyl-CoA + alpha-D-Glucosamine 1-phosphate <=> CoA + N-Acetyl-alpha-D-glucosamine 1-phosphate (R05332, EC 2.3.1.157). Catalysed by bifunctional UDP-N-acetylglucosamine pyrophosphorylase / glucosamine-1-phosphate N-acetyltransferase: glmU (H2Z33_07910).
(4) N-Acetyl-alpha-D-glucosamine 1-phosphate => UDP-N-acetyl-alpha-D-glucosamine. UTP + N-Acetyl-alpha-D-glucosamine 1-phosphate <=> Diphosphate + UDP-N-acetyl-alpha-D-glucosamine (R00416, EC 2.7.7.23). Catalysed by bifunctional UDP-N-acetylglucosamine pyrophosphorylase / glucosamine-1-phosphate N-acetyltransferase: glmU.
(5) UDP-N-acetyl-alpha-D-glucosamine => UDP-N-acetyl-3-(1-carboxyvinyl)-D-glucosamine. Phosphoenolpyruvate + UDP-N-acetyl-alpha-D-glucosamine <=> UDP-N-acetyl-3-(1-carboxyvinyl)-D-glucosamine + Orthophosphate (R00660, EC 2.5.1.7). Catalysed by UDP-N-acetylglucosamine 1-carboxyvinyltransferase: murA (H2Z33_10950).
(6) UDP-N-acetyl-3-(1-carboxyvinyl)-D-glucosamine => UDP-N-acetylmuramate. UDP-N-acetylmuramate + NAD+ <=> UDP-N-acetyl-3-(1-carboxyvinyl)-D-glucosamine + NADH + H+ (R03191, EC 1.3.1.98). Catalysed by UDP-N-acetylmuramate dehydrogenase: murB (H2Z33_09350). Alternatively: UDP-N-acetylmuramate + NADP+ <=> UDP-N-acetyl-3-(1-carboxyvinyl)-D-glucosamine + NADPH + H+ (R03192, EC 1.3.1.98). Catalysed by UDP-N-acetylmuramate dehydrogenase: murB.

[UDP-Glc biosynthesis, Glc => UDP-Glc (module M00549, complete in this genome)]
(1) alpha-D-Glucose => alpha-D-Glucose 6-phosphate. ATP + alpha-D-Glucose <=> ADP + alpha-D-Glucose 6-phosphate (R01786, EC 2.7.1.2). Catalysed by glucokinase: glk (H2Z33_15450).
(2) alpha-D-Glucose 6-phosphate <=> D-Glucose 1-phosphate. D-Glucose 1-phosphate <=> alpha-D-Glucose 6-phosphate (R00959, EC 5.4.2.2). Catalysed by phosphoglucomutase: pgm (H2Z33_01345).
(3) D-Glucose 1-phosphate <=> UDP-glucose. UTP + D-Glucose 1-phosphate <=> Diphosphate + UDP-glucose (R00289, EC 2.7.7.9). Catalysed by UTP--glucose-1-phosphate uridylyltransferase: galF (H2Z33_16770), galU (H2Z33_18510).

[GDP-Man biosynthesis, Fru-6P => GDP-Man (module M01000, complete in this genome)]
(1) D-Fructose 6-phosphate <=> D-Mannose 6-phosphate. D-Mannose 6-phosphate <=> D-Fructose 6-phosphate (R00772, EC 5.3.1.8). Catalysed by mannose-6-phosphate isomerase: manA (H2Z33_21045).
(2) D-Mannose 6-phosphate <=> D-Mannose 1-phosphate (R01818, EC 5.4.2.8). Catalysed by phosphomannomutase: cpsG (H2Z33_16740), cpsG (H2Z33_16820).
(3) D-Mannose 1-phosphate <=> GDP-mannose. GTP + D-Mannose 1-phosphate <=> Diphosphate + GDP-mannose (R00885, EC 2.7.7.13). Catalysed by mannose-1-phosphate guanylyltransferase: cpsB (H2Z33_16735), cpsB (H2Z33_16815).

[UDP-Gal biosynthesis, Gal => UDP-Gal (module M00554, complete in this genome)]
(1) alpha-D-Galactose => alpha-D-Galactose 1-phosphate. ATP + alpha-D-Galactose <=> ADP + alpha-D-Galactose 1-phosphate (R01092, EC 2.7.1.6). Catalysed by galactokinase: galK (H2Z33_01080).
(2) alpha-D-Galactose 1-phosphate <=> UDP-alpha-D-galactose. UDP-glucose + alpha-D-Galactose 1-phosphate <=> D-Glucose 1-phosphate + UDP-alpha-D-galactose (R00955, EC 2.7.7.12). Catalysed by UDPglucose--hexose-1-phosphate uridylyltransferase: galT (H2Z33_01075).

[UDP-GlcA/GalA biosynthesis, UDP-Glc => UDP-GlcA => UDP-GalA (module M00999, complete in this genome)]
(1) UDP-glucose => UDP-glucuronate. UDP-glucose + H2O + 2 NAD+ <=> UDP-glucuronate + 2 NADH + 2 H+ (R00286, EC 1.1.1.22). Catalysed by UDPglucose 6-dehydrogenase: ugd (H2Z33_16840).
(2) UDP-glucuronate <=> UDP-D-galacturonate (R01385, EC 5.1.3.6). Catalysed by UDP-glucuronate 4-epimerase: H2Z33_16845.

[Further reactions]
1,6-Anhydro-N-acetyl-beta-muramate => N-Acetylmuramic acid 6-phosphate. ATP + 1,6-Anhydro-N-acetyl-beta-muramate + H2O <=> ADP + N-Acetylmuramic acid 6-phosphate (R12755, EC 2.7.1.170). Catalysed by anhydro-N-acetylmuramic acid kinase: anmK (H2Z33_21160).
N-Acetyl-D-glucosamine => N-Acetyl-D-glucosamine 6-phosphate. ATP + N-Acetyl-D-glucosamine <=> ADP + N-Acetyl-D-glucosamine 6-phosphate (R01201, EC 2.7.1.59). Catalysed by N-acetylglucosamine kinase: nagK (H2Z33_22130).
UDP-glucose <=> UDP-alpha-D-galactose (R00291, EC 5.1.3.2). Catalysed by UDP-glucose 4-epimerase: galE (H2Z33_01070).
D-Glucosamine 6-phosphate => D-Fructose 6-phosphate. D-Glucosamine 6-phosphate + H2O <=> D-Fructose 6-phosphate + Ammonia (R00765, EC 3.5.99.6). Catalysed by glucosamine-6-phosphate deaminase: nagB (H2Z33_01400).
UDP-N-acetyl-alpha-D-glucosamine <=> UDP-N-acetyl-D-mannosamine (R00420, EC 5.1.3.14). Catalysed by UDP-N-acetylglucosamine 2-epimerase (non-hydrolysing): wecB (H2Z33_06920).
Chitin => N-Acetyl-D-glucosamine. Chitin + H2O <=> N-Acetyl-D-glucosamine + Chitin (R01206, EC 3.2.1.14). Catalysed by chitinase: H2Z33_00150, H2Z33_21890.
N-Acetyl-D-glucosamine 6-phosphate => D-Glucosamine 6-phosphate. N-Acetyl-D-glucosamine 6-phosphate + H2O <=> D-Glucosamine 6-phosphate + Acetate (R02059, EC 3.5.1.25). Catalysed by N-acetylglucosamine-6-phosphate deacetylase: nagA (H2Z33_01405).
N-Acetyl-D-glucosamine => N-Acetyl-D-glucosamine 6-phosphate. Protein N(pi)-phospho-L-histidine + N-Acetyl-D-glucosamine <=> Protein histidine + N-Acetyl-D-glucosamine 6-phosphate (R05199, EC 2.7.1.193). Catalysed by sugar PTS system EIIA component: crr (H2Z33_15315); N-acetylglucosamine PTS system EIICBA or EIICB component: nagE (H2Z33_01395).
Chitin => Chitobiose. Chitin + H2O <=> Chitobiose + Chitin (R02334, EC 3.2.1.14). Catalysed by chitinase: H2Z33_00150, H2Z33_21890.
Chitobiose => N-Acetyl-D-glucosamine. Chitobiose + H2O <=> 2 N-Acetyl-D-glucosamine (R00022, EC 3.2.1.52). Catalysed by beta-N-acetylhexosaminidase: nagZ (H2Z33_22190).
N-Acetylmuramate => N-Acetylmuramic acid 6-phosphate. N-Acetylmuramate + Protein N(pi)-phospho-L-histidine <=> N-Acetylmuramic acid 6-phosphate + Protein histidine (R08559, EC 2.7.1.192). Catalysed by sugar PTS system EIIA component: crr.
alpha-D-Glucose 6-phosphate <=> beta-D-Fructose 6-phosphate (R02740, EC 5.3.1.9). Catalysed by glucose-6-phosphate isomerase: pgi (H2Z33_06330).
alpha-D-Glucose 6-phosphate <=> D-Fructose 6-phosphate (R13199, EC 5.3.1.9). Catalysed by glucose-6-phosphate isomerase: pgi.
D-Glucose 1-phosphate <=> ADP-glucose. ATP + D-Glucose 1-phosphate <=> Diphosphate + ADP-glucose (R00948, EC 2.7.7.27). Catalysed by glucose-1-phosphate adenylyltransferase: glgC (H2Z33_09890).
D-Glucose 1-phosphate => dTDP-glucose. dTTP + D-Glucose 1-phosphate <=> Diphosphate + dTDP-glucose (R02328, EC 2.7.7.24). Catalysed by glucose-1-phosphate thymidylyltransferase: rfbA (H2Z33_16800).
D-Mannose => D-Mannose 6-phosphate. Protein N(pi)-phospho-L-histidine + D-Mannose <=> Protein histidine + D-Mannose 6-phosphate (R02630, EC 2.7.1.191). Catalysed by mannose PTS system EIIA component: H2Z33_04555; mannose PTS system EIIAB component: manX (H2Z33_17900); mannose PTS system EIIC component: manY (H2Z33_17895).
D-Glucose => alpha-D-Glucose 6-phosphate. Protein N(pi)-phospho-L-histidine + D-Glucose <=> Protein histidine + alpha-D-Glucose 6-phosphate (R02738, EC 2.7.1.199). Catalysed by sugar PTS system EIIA component: crr; glucose PTS system EIICB or EIICBA component: ptsG (H2Z33_22220); maltose/glucose PTS system EIICB component: malX (H2Z33_11195), H2Z33_13460; glucose PTS system EIICBA or EIICB component: H2Z33_02225.
N-Acetyl-D-galactosamine => N-Acetyl-D-galactosamine 6-phosphate. N-Acetyl-D-galactosamine + Protein N(pi)-phospho-L-histidine <=> N-Acetyl-D-galactosamine 6-phosphate + Protein histidine (R08366, EC 2.7.1.-). Catalysed by N-acetylgalactosamine PTS system EIIB component: agaV (H2Z33_11230).
N-Acetyl-D-galactosamine 6-phosphate => D-Galactosamine 6-phosphate. N-Acetyl-D-galactosamine 6-phosphate + H2O <=> D-Galactosamine 6-phosphate + Acetate (R05168, EC 3.5.1.-). Catalysed by N-acetylgalactosamine-6-phosphate deacetylase: nagA (H2Z33_11210).

[Modules complete in this genome]
UDP-Glc biosynthesis, Glc => UDP-Glc (M00549)
UDP-Gal biosynthesis, Gal => UDP-Gal (M00554)
UDP-GlcNAc biosynthesis, prokaryotes, Fru-6P => UDP-GlcNAc (M00909)
UDP-MurNAc biosynthesis, Fru-6P => UDP-MurNAc (M00995)
UDP-GlcA/GalA biosynthesis, UDP-Glc => UDP-GlcA => UDP-GalA (M00999)
GDP-Man biosynthesis, Fru-6P => GDP-Man (M01000)
